De Novo Triacylglycerol Biosynthesis TG(i-22:0/15:0/i-24:0) (SMP0041723, PW042627)

Organism: Homo sapiens
Category: Metabolite Pathway / Metabolic

Description:
A triglyceride (TG, triacylglycerol, TAG, or triacylglyceride) is an ester derived from glycerol and three fatty acids. Triglycerides are the main constituents of body fat in humans and other animals, as well as vegetable fat. They are also present in the blood to enable the bidirectional transference of adipose fat and blood glucose from the liver, and are a major component of human skin oils. (Wikipedia) De novo biosynthesis of triglycerides is also known as the phosphatidic acid pathway, and it is mainly associated with the liver and adipose tissue. All membrane-localized enzymes are coloured dark green in the image. First, dihydroxyacetone phosphate (or glycerone phosphate) from glycolysis is used by the cytosolic enzyme glycerol-3-phosphate dehydrogenase [NAD(+)] to synthesize sn-glycerol 3-phosphate. Second, the mitochondrial outer membrane enzyme glycerol-3-phosphate acyltransferase esterifies an acyl-group to the sn-1 position of sn-glycerol 3-phosphate to form 1-acyl-sn-glycerol 3-phosphate (lysophosphatidic acid or LPA). The next three steps are localized to the endoplasmic reticulum membrane. The enzyme 1-acyl-sn-glycerol-3-phosphate acyltransferase converts LPA into phosphatidic acid (1,2-diacyl-sn-glycerol 3-phosphate) by esterifying an acyl-group to the sn-2 position of the glycerol backbone. Next, magnesium-dependent phosphatidate phosphatase catalyzes the conversion of phosphatidic acid into diacylglycerol. Last, the enzyme diacylglycerol O-acyltransferase synthesizes triacylglycerol from diacylglycerol and a fatty acyl-CoA.

Reactions and transport:
1. NADH + Dihydroxyacetone phosphate + Hydrogen Ion => NAD + Glycerol 3-phosphate; catalysed by Glycerol-3-phosphate dehydrogenase [NAD(+)], cytoplasmic (GPD1)
2. Isodocosanoyl-CoA + Glycerol 3-phosphate => Coenzyme A + LPA(i-22:0/0:0); catalysed by Glycerol-3-phosphate acyltransferase 1, mitochondrial (GPAM)
3. LPA(i-22:0/0:0) + Pentadecanoyl-CoA => Coenzyme A + PA(i-22:0/15:0); catalysed by 1-acyl-sn-glycerol-3-phosphate acyltransferase alpha (AGPAT1)
4. Water + PA(i-22:0/15:0) => DG(i-22:0/15:0/0:0) + Phosphate; catalysed by Phosphatidate phosphatase LPIN1 (LPIN1)
5. Isotetracosanoyl-CoA + DG(i-22:0/15:0/0:0) => Coenzyme A + TG(i-22:0/15:0/i-24:0); catalysed by Diacylglycerol O-acyltransferase 1 (DGAT1)

Linked pathways:
Glycolysis via Dihydroxyacetone phosphate

Proteins:
Glycerol-3-phosphate acyltransferase 1, mitochondrial (GPAM, Q9HCL2); Glycerol-3-phosphate dehydrogenase [NAD(+)], cytoplasmic (GPD1, P21695); 1-acyl-sn-glycerol-3-phosphate acyltransferase alpha (AGPAT1, Q99943); Diacylglycerol O-acyltransferase 1 (DGAT1, O75907); Phosphatidate phosphatase LPIN1 (LPIN1, Q14693)

Metabolites:
Coenzyme A; DG(i-22:0/15:0/0:0); Dihydroxyacetone phosphate; Glycerol 3-phosphate; Hydrogen Ion; Isodocosanoyl-CoA; Isotetracosanoyl-CoA; LPA(i-22:0/0:0); NAD; NADH; PA(i-22:0/15:0); Pentadecanoyl-CoA; Phosphate; TG(i-22:0/15:0/i-24:0); Water

References:
PMID 18238778, PMID 21873652, PMID 16214399, PMID 8944226, PMID 24549054, PMID 7772607, PMID 14702039, PMID 17974005